Folate biosynthesis in Thermotoga maritima MSB8
Subsystem of KBase model GCF_000008545.1, a genome-scale metabolic model of Thermotoga maritima MSB8. It holds 13 reactions and 6 genes.
The model file names no subsystems; reactions are grouped by the subsystem or pathway that their identifiers have in BiGG, VMH, KEGG or MetaCyc, so a group may be only a fragment of its pathway.

1. chorismate:L-glutamine aminotransferase, EC 2.6.1.85
   L-Glutamine + Chorismate <-> L-Glutamate + ADC  (cytosol)
   Genes: TM0141
   KEGG R01716

2. 7,8-dihydropteroate:L-glutamate ligase (ADP-forming), EC 6.3.2.12, 6.3.2.17
   ATP + L-Glutamate + Dihydropteroate -> ADP + Phosphate + H+ + Dihydrofolate  (cytosol)
   Genes: TM0166
   KEGG R02237

3. Tetrahydrofolate:L-glutamate gamma-ligase (ADP-forming), EC 6.3.2.17
   ATP + L-Glutamate + Tetrahydrofolate -> ADP + Phosphate + H+ + THF-L-glutamate  (cytosol)
   Genes: TM0166
   KEGG R00942

4. 4-amino-4-deoxychorismate pyruvate-lyase, EC 4.1.3.38
   ADC -> Pyruvate + H+ + ABEE  (cytosol)
   KEGG R05553

5. 2-amino-4-hydroxy-6-hydroxymethyl-7,8-dihydropteridine-diphosphate:4-aminobenzoate 2-amino-4-hydroxydihydropteridine-6-methenyltransferase, EC 2.5.1.15
   ABEE + 2-Amino-4-hydroxy-6-hydroxymethyl-7-8-dihydropteridinediphosphate -> PPi + H+ + Dihydropteroate  (cytosol)
   Genes: TM0040
   KEGG R03067

6. 2-amino-4-hydroxy-6-hydroxymethyl-7,8-dihydropteridine:4-aminobenzoate 2-amino-4-hydroxydihydropteridine-6-methenyltransferase, EC 2.5.1.15
   ABEE + 6-hydroxymethyl dihydropterin <-> H2O + Dihydropteroate  (cytosol)
   Genes: TM0040
   KEGG R03066

7. GTP 8,9-hydrolase, EC 3.5.4.16
   H2O + GTP -> Formamidopyrimidine nucleoside triphosphate  (cytosol)
   Genes: TM0039
   KEGG R00428

8. formamidopyrimidine nucleoside triphosphate amidohydrolase, EC 3.5.4.16
   H2O + Formamidopyrimidine nucleoside triphosphate <-> Formate + H+ + 2,5-Diaminopyrimidine nucleoside triphosphate  (cytosol)
   Genes: TM0039
   KEGG R05046

9. 2,5-Diaminopyrimidine nucleoside triphosphate mutase, EC 3.5.4.16
   2,5-Diaminopyrimidine nucleoside triphosphate <-> 2,5-Diamino-6-(5'-triphosphoryl-3',4'-trihydroxy-2'-oxopentyl)- amino-4-oxopyrimidine  (cytosol)
   Genes: TM0039
   KEGG R05048

10. 2-Amino-4-hydroxy-6-(erythro-1,2,3-trihydroxypropyl) dihydropteridine triphosphate hydrolase, EC 3.5.4.16
   2,5-Diamino-6-(5'-triphosphoryl-3',4'-trihydroxy-2'-oxopentyl)- amino-4-oxopyrimidine -> H2O + 7,8-Dihydroneopterin 3'-triphosphate  (cytosol)
   Genes: TM0039
   KEGG R04639

11. 2-Amino-4-hydroxy-6-(erythro-1,2,3-trihydroxypropyl) dihydropteridine triphosphate phosphohydrolase (alkaline optimum), EC 3.1.3.1
   3 H2O + 7,8-Dihydroneopterin 3'-triphosphate -> 3 Phosphate + 3 H+ + Dihydroneopterin  (cytosol)
   Genes: TM0156
   KEGG R04620

12. 2-amino-4-hydroxy-6-(D-erythro-1,2,3-trihydroxypropyl)-7,8-dihydropteridine glycolaldehyde-lyase, EC 4.1.2.25
   Dihydroneopterin -> Glycolaldehyde + 6-hydroxymethyl dihydropterin  (cytosol)
   KEGG R03504

13. ATP:2-amino-4-hydroxy-6-hydroxymethyl-7,8-dihydropteridine 6'-pyrophosphotransferase, EC 2.7.6.3
   ATP + 6-hydroxymethyl dihydropterin <-> AMP + H+ + 2-Amino-4-hydroxy-6-hydroxymethyl-7-8-dihydropteridinediphosphate  (cytosol)
   Genes: TM0041
   KEGG R03503